Andres (Talon-Jost/SynCom): L-phenylalanine degradation IV (mammalian, via side chain)
Organism: an organism or community that the file does not name
31 reactions and 26 genes.

1. L-Tryptophan:2-oxoglutarate aminotransferase (rxn00483_c0), EC 2.6.1.1, 2.6.1.57, 2.6.1.27
   2-Oxoglutarate + L-Tryptophan <-> L-Glutamate + Indolepyruvate  (cytosol)
   Genes: gnl_DSMZ_unitig_0_quiver_consensus_1770582_1769404 or gnl_DSMZ_unitig_0_quiver_consensus_2192522_2191335 or gnl_DSMZ_unitig_0_quiver_consensus_2870166_2871335 or gnl_DSMZ_unitig_0_quiver_consensus_5785634_5786785

2. L-Phenylalanine:2-oxoglutarate aminotransferase (rxn00493_c0), EC 2.6.1.57
   2-Oxoglutarate + L-Phenylalanine <-> L-Glutamate + Phenylpyruvate  (cytosol)
   Genes: gnl_DSMZ_unitig_0_quiver_consensus_1770582_1769404 or gnl_DSMZ_unitig_0_quiver_consensus_2192522_2191335 or gnl_DSMZ_unitig_0_quiver_consensus_2870166_2871335 or gnl_DSMZ_unitig_0_quiver_consensus_5785634_5786785

3. 5-Hydroxy-L-tryptophan:2-oxoglutarate aminotransferase (rxn01947_c0), EC 2.6.1.1, 2.6.1.57, 2.6.1.27
   2-Oxoglutarate + 5-Hydroxy-L-tryptophan <-> L-Glutamate + 5-Hydroxyindolepyruvate  (cytosol)
   Genes: gnl_DSMZ_unitig_0_quiver_consensus_1770582_1769404 or gnl_DSMZ_unitig_0_quiver_consensus_2192522_2191335 or gnl_DSMZ_unitig_0_quiver_consensus_2870166_2871335 or gnl_DSMZ_unitig_0_quiver_consensus_5785634_5786785

4. Phenyllactate:NAD+ oxidoreductase (rxn00997_c0), EC 1.1.1.110, 1.1.1.222
   NAD + PLCT <-> H+ + NADH + Phenylpyruvate  (cytosol)
   Genes: gnl_DSMZ_unitig_0_quiver_consensus_5118263_5119129

5. Phenyllactate:NADP+ oxidoreductase (rxn00998_c0), EC 1.1.1.110, 1.1.1.222
   NADP + PLCT <-> H+ + NADPH + Phenylpyruvate  (cytosol)
   Genes: gnl_DSMZ_unitig_0_quiver_consensus_5118263_5119129

6. Phenylpyruvate:oxygen oxidoreductase (hydroxylating,decarboxylating) (rxn00999_c0), EC 1.13.11.27
   O2 + Phenylpyruvate -> CO2 + 2-Hydroxyphenylacetate  (cytosol)
   Genes: gnl_DSMZ_unitig_0_quiver_consensus_3945337_3944267

7. Indolelactate:NAD+ oxidoreductase (rxn01447_c0), EC 1.1.1.110, 1.1.1.222
   NAD + Indolelactate <-> H+ + NADH + Indolepyruvate  (cytosol)
   Genes: gnl_DSMZ_unitig_0_quiver_consensus_5118263_5119129

8. Tryptamine:oxygen oxidoreductase(deaminating)(flavin-containing) (rxn01564_c0), EC 1.4.3.4, 1.4.3.9
   H2O + O2 + Tryptamine -> H2O2 + NH3 + Indoleacetaldehyde  (cytosol)
   Genes: gnl_DSMZ_unitig_0_quiver_consensus_1566758_1568098

9. Tyramine:oxygen oxidoreductase(deaminating)(flavin-containing) (rxn01715_c0), EC 1.4.3.4, 1.4.3.9
   H2O + O2 + Tyramine -> H2O2 + NH3 + 4-Hydroxyphenylacetaldehyde  (cytosol)
   Genes: gnl_DSMZ_unitig_0_quiver_consensus_1566758_1568098

10. Aminoacetone:oxygen oxidoreductase(deaminating)(flavin-containing) (rxn01833_c0), EC 1.4.3.4, 1.4.3.9
   H2O + O2 + Aminoacetone -> H2O2 + NH3 + 2-Oxopropanal  (cytosol)
   Genes: gnl_DSMZ_unitig_0_quiver_consensus_1566758_1568098

11. 4-[(1R)-2-Amino-1-hydroxyethyl]-1,2-benzenediol:oxygen oxidoreductase(deaminating)(flavin-containing) (rxn01836_c0), EC 1.4.3.4, 1.4.3.9
   H2O + O2 + Arterenol -> H2O2 + NH3 + 3,4-Dihydroxymandelaldehyde  (cytosol)
   Genes: gnl_DSMZ_unitig_0_quiver_consensus_1566758_1568098

12. Phenethylamine:oxygen oxidoreductase (deaminating) (rxn01903_c0), EC 1.4.3.4, 1.4.3.9
   H2O + O2 + Phenethylamine -> H2O2 + NH3 + alpha-Tolualdehyde  (cytosol)
   Genes: gnl_DSMZ_unitig_0_quiver_consensus_1566758_1568098

13. Phenylacetaldehyde:NAD+ oxidoreductase (rxn01840_c0), EC 1.2.1.5
   H2O + NAD + alpha-Tolualdehyde <-> H+ + NADH + PACT  (cytosol)
   Genes: gnl_DSMZ_unitig_0_quiver_consensus_1266793_1265372 or gnl_DSMZ_unitig_0_quiver_consensus_1271596_1270181 or gnl_DSMZ_unitig_0_quiver_consensus_2336076_2337554 or gnl_DSMZ_unitig_0_quiver_consensus_240730_242166 or gnl_DSMZ_unitig_0_quiver_consensus_2675802_2677316 or gnl_DSMZ_unitig_0_quiver_consensus_3129274_3130752 or gnl_DSMZ_unitig_0_quiver_consensus_3474537_3475964 or gnl_DSMZ_unitig_0_quiver_consensus_3929091_3930542 or gnl_DSMZ_unitig_0_quiver_consensus_398703_397282 or gnl_DSMZ_unitig_0_quiver_consensus_4062040_4060589 or gnl_DSMZ_unitig_0_quiver_consensus_4098407_4096932 or gnl_DSMZ_unitig_0_quiver_consensus_4192410_4190968 or gnl_DSMZ_unitig_0_quiver_consensus_4339104_4340543 or gnl_DSMZ_unitig_0_quiver_consensus_5575875_5574460 or gnl_DSMZ_unitig_0_quiver_consensus_5932850_5931411 or gnl_DSMZ_unitig_0_quiver_consensus_6231957_6233459 or gnl_DSMZ_unitig_0_quiver_consensus_6529508_6530965 or gnl_DSMZ_unitig_0_quiver_consensus_6859512_6858040 or gnl_DSMZ_unitig_0_quiver_consensus_819159_820610

14. 5-Hydroxytryptamine:oxygen oxidoreductase(deaminating)(flavin-containing) (rxn02081_c0), EC 1.4.3.4, 1.4.3.9
   H2O + O2 + Serotonin -> H2O2 + NH3 + 5-Hydroxyindoleacetaldehyde  (cytosol)
   Genes: gnl_DSMZ_unitig_0_quiver_consensus_1566758_1568098

15. 4-[(1R)-1-Hydroxy-2-(methylamino)ethyl]-1,2-benzenediol:oxygen oxidoreductase(deaminating)(flavin-containing) (rxn02087_c0), EC 1.4.3.4, 1.4.3.9
   H2O + O2 + L-Adrenaline -> H2O2 + 3,4-Dihydroxymandelaldehyde + Methanamine  (cytosol)
   Genes: gnl_DSMZ_unitig_0_quiver_consensus_1566758_1568098

16. 4-hydroxyphenyllactate:NAD+ oxidoreductase (rxn02392_c0), EC 1.1.1.110, 1.1.1.222
   NAD + HPL <-> H+ + NADH + p-hydroxyphenylpyruvate  (cytosol)
   Genes: gnl_DSMZ_unitig_0_quiver_consensus_5118263_5119129

17. 4-Hydroxyphenylpyruvate:oxygen oxidoreductase (hydroxylating,decarboxylating) (rxn01827_c0), EC 1.13.11.27
   O2 + p-hydroxyphenylpyruvate -> CO2 + Homogentisate  (cytosol)
   Genes: gnl_DSMZ_unitig_0_quiver_consensus_3945337_3944267

18. (R)-3-(4-hydroxyphenyl)lactate:NAD+ 2-oxidoreductase (rxn02393_c0), EC 1.1.1.110, 1.1.1.222
   NAD + (R)-3-(4-Hydroxyphenyl)lactate <-> H+ + NADH + p-hydroxyphenylpyruvate  (cytosol)
   Genes: gnl_DSMZ_unitig_0_quiver_consensus_5118263_5119129

19. 4-Hydroxyphenyllactate:NADP+ oxidoreductase (rxn02394_c0), EC 1.1.1.110, 1.1.1.222
   NADP + HPL <-> H+ + NADPH + p-hydroxyphenylpyruvate  (cytosol)
   Genes: gnl_DSMZ_unitig_0_quiver_consensus_5118263_5119129

20. (R)-3-(4-hydroxyphenyl)lactate:NADP+ 2-oxidoreductase (rxn02395_c0), EC 1.1.1.110, 1.1.1.222
   NADP + (R)-3-(4-Hydroxyphenyl)lactate <-> H+ + NADPH + p-hydroxyphenylpyruvate  (cytosol)
   Genes: gnl_DSMZ_unitig_0_quiver_consensus_5118263_5119129

21. N-Acetylputrescine:oxygen oxidoreductase(deaminating)(flavin-containing) (rxn02826_c0), EC 1.4.3.4, 1.4.3.9
   H2O + O2 + N-Acetylputrescine -> H2O2 + NH3 + N4-Acetylaminobutanal  (cytosol)
   Genes: gnl_DSMZ_unitig_0_quiver_consensus_1566758_1568098

22. 4-(2-Aminoethyl)-1,2-benzenediol:oxygen oxidoreductase(deaminating)(flavin-containing) (rxn02993_c0), EC 1.4.3.4, 1.4.3.9
   H2O + O2 + Dopamine -> H2O2 + NH3 + Protocatechuatealdehyde  (cytosol)
   Genes: gnl_DSMZ_unitig_0_quiver_consensus_1566758_1568098

23. N-Methylhistamine:oxygen oxidoreductase (deaminating) (copper-containing) (rxn03195_c0), EC 1.4.3.4, 1.4.3.9
   H2O + O2 + 3-Methylhistamine -> H2O2 + NH3 + Methylimidazoleacetaldehyde  (cytosol)
   Genes: gnl_DSMZ_unitig_0_quiver_consensus_1566758_1568098

24. 3-Methoxytyramine:oxygen oxidoreductase (deaminating) (copper-containing) (rxn03342_c0), EC 1.4.3.4, 1.4.3.9
   H2O + O2 + 3-Methoxytyramine -> H2O2 + NH3 + 3-Methoxy-4-hydroxyphenylacetaldehyde  (cytosol)
   Genes: gnl_DSMZ_unitig_0_quiver_consensus_1566758_1568098

25. L-Normetanephrine:oxygen oxidoreductase (deaminating) (copper-containing) (rxn03345_c0), EC 1.4.3.4, 1.4.3.9
   H2O + O2 + L-Normetanephrine -> H2O2 + NH3 + 3-Methoxy-4-hydroxyphenylglycolaldehyde  (cytosol)
   Genes: gnl_DSMZ_unitig_0_quiver_consensus_1566758_1568098

26. L-Metanephrine:oxygen oxidoreductase (deaminating) (flavin-containing) (rxn03346_c0), EC 1.4.3.4, 1.4.3.9
   H2O + O2 + L-Metanephrine -> H2O2 + Methanamine + 3-Methoxy-4-hydroxyphenylglycolaldehyde  (cytosol)
   Genes: gnl_DSMZ_unitig_0_quiver_consensus_1566758_1568098

27. 3-Hydroxykynurenamine:oxygen oxidoreductase(deaminating)(flavin-containing) (rxn03358_c0), EC 1.4.3.4, 1.4.3.9
   O2 + 3-Hydroxykynurenamine -> H2O2 + NH3 + Quinoline-4,8-diol  (cytosol)
   Genes: gnl_DSMZ_unitig_0_quiver_consensus_1566758_1568098

28. 5-Hydroxykynurenamine:oxygen oxidoreductase(deaminating)(flavin-containing) (rxn03359_c0), EC 1.4.3.4, 1.4.3.9
   O2 + 5-Hydroxykynurenamine -> H2O2 + NH3 + Quinoline-4,6-diol  (cytosol)
   Genes: gnl_DSMZ_unitig_0_quiver_consensus_1566758_1568098

29. didemethylcitalopram:oxygen oxidoreductase(deaminating)(flavin-containing) (rxn11875_c0), EC 1.4.3.4, 1.4.3.9
   H2O + O2 + Didemethylcitalopram -> H2O2 + NH3 + Citalopram aldehyde  (cytosol)
   Genes: gnl_DSMZ_unitig_0_quiver_consensus_1566758_1568098

30. Citalopram:oxygen oxidoreductase(deaminating)(flavin-containing) (rxn12038_c0), EC 1.4.3.4, 1.4.3.9
   H2O + O2 + Citalopram -> H2O2 + Citalopram aldehyde + (CH3)2NH  (cytosol)
   Genes: gnl_DSMZ_unitig_0_quiver_consensus_1566758_1568098

31. Demethylcitalopram:oxygen oxidoreductase(deaminating)(flavin-containing) (rxn12039_c0), EC 1.4.3.4, 1.4.3.9
   H2O + O2 + Demethylcitalopram -> H2O2 + Methanamine + Citalopram aldehyde  (cytosol)
   Genes: gnl_DSMZ_unitig_0_quiver_consensus_1566758_1568098

Genes: gnl_DSMZ_unitig_0_quiver_consensus_1770582_1769404, gnl_DSMZ_unitig_0_quiver_consensus_2192522_2191335, gnl_DSMZ_unitig_0_quiver_consensus_2870166_2871335, gnl_DSMZ_unitig_0_quiver_consensus_5785634_5786785, gnl_DSMZ_unitig_0_quiver_consensus_5118263_5119129, gnl_DSMZ_unitig_0_quiver_consensus_3945337_3944267, gnl_DSMZ_unitig_0_quiver_consensus_1566758_1568098, gnl_DSMZ_unitig_0_quiver_consensus_1266793_1265372, gnl_DSMZ_unitig_0_quiver_consensus_1271596_1270181, gnl_DSMZ_unitig_0_quiver_consensus_2336076_2337554, gnl_DSMZ_unitig_0_quiver_consensus_240730_242166, gnl_DSMZ_unitig_0_quiver_consensus_2675802_2677316, gnl_DSMZ_unitig_0_quiver_consensus_3129274_3130752, gnl_DSMZ_unitig_0_quiver_consensus_3474537_3475964, gnl_DSMZ_unitig_0_quiver_consensus_3929091_3930542, gnl_DSMZ_unitig_0_quiver_consensus_398703_397282, gnl_DSMZ_unitig_0_quiver_consensus_4062040_4060589, gnl_DSMZ_unitig_0_quiver_consensus_4098407_4096932, gnl_DSMZ_unitig_0_quiver_consensus_4192410_4190968, gnl_DSMZ_unitig_0_quiver_consensus_4339104_4340543, gnl_DSMZ_unitig_0_quiver_consensus_5575875_5574460, gnl_DSMZ_unitig_0_quiver_consensus_5932850_5931411, gnl_DSMZ_unitig_0_quiver_consensus_6231957_6233459, gnl_DSMZ_unitig_0_quiver_consensus_6529508_6530965, gnl_DSMZ_unitig_0_quiver_consensus_6859512_6858040, gnl_DSMZ_unitig_0_quiver_consensus_819159_820610